Path2Models BMID000000141743: genome-scale metabolic model of Klebsiella oxytoca (strain ATCC 8724 / DSM 4798 / JCM 20051 / NBRC 3318 / NRRL B-199 / KCTC 1686)
Generated automatically from KEGG and MetaCyc with the SuBliMinaL Toolbox for the Path2Models project (PMID 24180668). The file also holds 2495 placeholder transport steps without genes, one for each metabolite, which are not listed.

The model has 2691 reactions, 4927 metabolites and 2580 genes. Metabolites by compartment: intracellular 2447, extracellular 2447, biomass 33.
The model assigns no subsystems; reactions are grouped by the KEGG pathway of their KEGG reaction, so a group may be only a fragment of its pathway. Arrows are two-way because the pipeline did not curate directions.

Subsystems (reactions, genes):
- Reactions with no subsystem: 1122, 886
- Purine metabolism: 110, 173
- Pyrimidine metabolism: 87, 105
- Arginine and proline metabolism: 68, 125
- Porphyrin and chlorophyll metabolism: 52, 67
- Pyruvate metabolism: 51, 152
- Glycolysis / Gluconeogenesis: 50, 145
- Cysteine and methionine metabolism: 49, 81
- Amino sugar and nucleotide sugar metabolism: 48, 85
- Fatty acid biosynthesis: 44, 24
- Glycine, serine and threonine metabolism: 42, 97
- Starch and sucrose metabolism: 39, 64
- Glyoxylate and dicarboxylate metabolism: 38, 87
- Pentose phosphate pathway: 35, 96
- Phenylalanine, tyrosine and tryptophan biosynthesis: 35, 59
- Fructose and mannose metabolism: 34, 89
- Fatty acid degradation: 34, 34
- Methane metabolism: 33, 112
- Galactose metabolism: 33, 49
- Phenylalanine metabolism: 33, 70
- Carbon fixation pathways in prokaryotes: 32, 117
- Ubiquinone and other terpenoid-quinone biosynthesis: 32, 45
- Tyrosine metabolism: 32, 44
- Alanine, aspartate and glutamate metabolism: 32, 62
- Glycerophospholipid metabolism: 32, 53
- Pentose and glucuronate interconversions: 31, 65
- Butanoate metabolism: 29, 71
- Folate biosynthesis: 29, 35
- Nicotinate and nicotinamide metabolism: 29, 40
- Propanoate metabolism: 28, 53
- One carbon pool by folate: 27, 29
- Citrate cycle (TCA cycle): 26, 79
- Fatty acid elongation: 25, 15
- Aminoacyl-tRNA biosynthesis: 25, 56
- Valine, leucine and isoleucine biosynthesis: 24, 39
- Vitamin B6 metabolism: 24, 20
- Glutathione metabolism: 23, 36
- Pantothenate and CoA biosynthesis: 22, 49
- Valine, leucine and isoleucine degradation: 21, 27
- Histidine metabolism: 21, 35
- Carbon fixation in photosynthetic organisms: 20, 80
- Nitrogen metabolism: 20, 53
- Lipopolysaccharide biosynthesis: 20, 28
- Inositol phosphate metabolism: 19, 25
- Tryptophan metabolism: 19, 33
- Biotin metabolism: 19, 25
- Ascorbate and aldarate metabolism: 18, 54
- Benzoate degradation: 17, 55
- Sulfur metabolism: 17, 35
- Lysine biosynthesis: 17, 40
- Terpenoid backbone biosynthesis: 16, 25
- Selenocompound metabolism: 15, 30
- Thiamine metabolism: 15, 21
- Peptidoglycan biosynthesis: 14, 23
- Glycerolipid metabolism: 13, 31
- Riboflavin metabolism: 13, 22
- Biosynthesis of unsaturated fatty acids: 12, 20
- beta-Alanine metabolism: 12, 20
- alpha-Linolenic acid metabolism: 12, 14
- Aminobenzoate degradation: 11, 20
- Cyanoamino acid metabolism: 10, 16
- C5-Branched dibasic acid metabolism: 10, 26
- Styrene degradation: 10, 16
- Streptomycin biosynthesis: 9, 18
- Lysine degradation: 8, 17
- Taurine and hypotaurine metabolism: 8, 24
- Tropane, piperidine and pyridine alkaloid biosynthesis: 8, 13
- Chlorocyclohexane and chlorobenzene degradation: 8, 5
- Phosphonate and phosphinate metabolism: 8, 14
- D-Glutamine and D-glutamate metabolism: 7, 24
- Xylene degradation: 7, 21
- Steroid degradation: 7, 4
- Polycyclic aromatic hydrocarbon degradation: 6, 7
- Naphthalene degradation: 6, 5
- Chloroalkane and chloroalkene degradation: 6, 10
- Lipoic acid metabolism: 6, 4
- Steroid hormone biosynthesis: 6, 1
- Dioxin degradation: 5, 22
- Toluene degradation: 5, 6
- Biosynthesis of siderophore group nonribosomal peptides: 4, 12
- Glucosinolate biosynthesis: 4, 6
- Geraniol degradation: 4, 5
- Polyketide sugar unit biosynthesis: 4, 9
- Ether lipid metabolism: 4, 1
- Arachidonic acid metabolism: 4, 6
- Nitrotoluene degradation: 4, 4
- Phenylpropanoid biosynthesis: 4, 4
- Isoquinoline alkaloid biosynthesis: 3, 7
- Fluorobenzoate degradation: 3, 4
- Butirosin and neomycin biosynthesis: 3, 8
- Sphingolipid metabolism: 3, 3
- Limonene and pinene degradation: 3, 4
- Retinol metabolism: 3, 4
- Atrazine degradation: 2, 8
- Penicillin and cephalosporin biosynthesis: 2, 2
- Novobiocin biosynthesis: 2, 6
- Caprolactam degradation: 2, 5
- D-Alanine metabolism: 2, 9
- Linoleic acid metabolism: 2, 2
- Synthesis and degradation of ketone bodies: 1, 3
- Benzoxazinoid biosynthesis: 1, 3
- Biosynthesis of vancomycin group antibiotics: 1, 2
- Tetracycline biosynthesis: 1, 4
- Aflatoxin biosynthesis: 1, 4
- Biosynthesis of type II polyketide products: 1, 4
- Zeatin biosynthesis: 1, 1
- Biosynthesis of ansamycins: 1, 11
- Ethylbenzene degradation: 1, 4
- Brassinosteroid biosynthesis: 1, 1

Biomass reaction BIOMASS_REACTION: glycine + L-tyrosine zwitterion + L-aspartate(1-) + L-lysinium(1+) + L-threonine zwitterion + L-isoleucine zwitterion + L-leucine zwitterion + L-valine zwitterion + L-argininium(1+) + L-asparagine zwitterion + glutamate(1-) + L-glutamine zwitterion + L-proline + L-histidine zwitterion + L-alanine zwitterion + L-serine + L-cysteine zwitterion + L-methionine zwitterion + L-phenylalanine + L-tryptophan zwitterion + AMP + GMP(3-) + CMP + UMP(2-) + dAMP + dGMP(2-) + dCMP(2-) + dTMP + glycogen + ATP => ADP + phosphate + biomass